Pentose phosphate pathway in Streptococcus infantis SK970
Subsystem of AGORA2 Streptococcus infantis SK970, a genome-scale metabolic model of Streptococcus infantis SK970, version 2.01. It holds 16 reactions and 15 genes.

1. 5-dehydro-D-gluconate reductase, EC 1.1.1.69
   5-Dehydro-D-gluconate + H+ + NADPH <=> D-gluconate + NADP+  (cytosol)
   Genes: WP_006153572.1
   MetaNetX MNXR7181

2. Sedoheptulose 1,7-bisphosphate D-glyceraldehyde-3-phosphate-lyase, EC 4.1.2.13
   Sedoheptulose 1,7-bisphosphate <=> Dihydroxyacetone phosphate + D-Erythrose 4-phosphate  (cytosol)
   Genes: HMPREF9954_RS07780
   MetaNetX MNXR2186

3. Transaldolase, EC 2.2.1.2
   Glyceraldehyde 3-phosphate + Sedoheptulose 7-phosphate <=> D-Erythrose 4-phosphate + D-Fructose 6-phosphate  (cytosol)
   Genes: WP_006155336.1
   KEGG R01827; MetaNetX MNXR104715

4. Transketolase, EC 2.2.1.1
   D-Erythrose 4-phosphate + D-xylulose 5-phosphate(2-) <=> D-Fructose 6-phosphate + Glyceraldehyde 3-phosphate  (cytosol)
   Genes: 1035189.4.1448_42.peg
   KEGG R01830; MetaNetX MNXR104869

5. 2-Deoxy-D-ribose-5-phosphate acetaldehyde-lyase, EC 4.1.2.4
   2-deoxy-D-ribose 5-phosphate(2-) <=> Acetaldehyde + Glyceraldehyde 3-phosphate  (cytosol)
   Genes: HMPREF9954_RS07590
   MetaNetX MNXR50871

6. Transketolase, EC 2.2.1.1
   alpha-D-Ribose 5-phosphate + D-xylulose 5-phosphate(2-) <=> Glyceraldehyde 3-phosphate + Sedoheptulose 7-phosphate  (cytosol)
   Genes: 1035189.4.1448_42.peg
   MetaNetX MNXR104868

7. beta-D-Glucose-6-phosphateNADP+ 1-oxoreductase, EC 1.1.1.49
   beta-D-glucose 6-phosphate + NADP+ <=> 6-phospho-D-glucono-1,5-lactone + H+ + NADPH  (cytosol)
   Genes: 1035189.4.361_46.peg
   MetaNetX MNXR2456

8. 6-Phosphogluconolactonase, EC 3.1.1.31
   6-phospho-D-glucono-1,5-lactone + H2O => 6-Phospho-D-gluconate + H+  (cytosol)
   Genes: 1035189.4.828_32.peg
   Rhea 12559; KEGG R02035; MetaNetX MNXR102539

9. Phosphogluconate Dehydrogenase, EC 1.1.1.351, 1.1.1.44
   6-Phospho-D-gluconate + NADP+ => CO2 + NADPH + D-ribulose 5-phosphate(2-)  (cytosol)
   Genes: 1035189.4.1108_18.peg
   Rhea 10119; KEGG R01528; MetaNetX MNXR100389

10. Ribose-5-Phosphate Isomerase, EC 5.3.1.6
   alpha-D-Ribose 5-phosphate <=> D-ribulose 5-phosphate(2-)  (cytosol)
   Genes: 1035189.4.905_39.peg
   MetaNetX MNXR104084

11. glucose 6-phosphate dehydrogenase
   D-Glucose 6-phosphate + NADP+ => 6-phospho-D-glucono-1,5-lactone + H+ + NADPH  (cytosol)
   Genes: 1035189.4.361_46.peg

12. ATP:Sedoheptulose 1-Phosphotransferase, EC 2.7.1.3
   Sedoheptulose + ATP <=> Sedoheptulose 1-phosphate + ADP + H+  (cytosol)
   Genes: HMPREF9954_RS07610
   KEGG R03819

13. Phosphopentomutase, EC 5.4.2.-, 5.4.2.2, 5.4.2.7
   alpha-D-Ribose 1-phosphate <=> alpha-D-Ribose 5-phosphate  (cytosol)
   Genes: WP_006154169.1 or HMPREF9954_RS07645
   MetaNetX MNXR103115

14. Phosphoribosylpyrophosphate Synthetase, EC 2.7.6.1
   ATP + alpha-D-Ribose 5-phosphate <=> AMP + H+ + 5-Phospho-alpha-D-ribose 1-diphosphate  (cytosol)
   Genes: HMPREF9954_RS11115 or WP_006155090.1
   MetaNetX MNXR103215

15. Xylitol Dehydrogenase (D-Xyulose-Forming), EC 1.1.1.9
   NAD+ + xylitol <=> H+ + NADH + D-xylulose  (cytosol)
   Genes: HMPREF9954_RS05820
   MetaNetX MNXR84426

16. 2-Deoxy-D-Ribose 1-Phosphate 1, 5-Phosphomutase Ec:5.4.2.7
   2-Deoxy-D-ribose 1-phosphate <=> 2-deoxy-D-ribose 5-phosphate(2-)  (cytosol)
   Genes: HMPREF9954_RS07645 or WP_006154169.1
   MetaNetX MNXR4396